# Monobactam biosynthesis - Synechococcus elongatus PCC6301
KEGG pathway syc00261
Organism: Synechococcus elongatus PCC6301 (Prokaryotes > Bacteria > Cyanobacteriota > Synechococcus)
The steps and any description are KEGG's general ones. This genome's genes are matched to them by orthology.
Class: Metabolism > Biosynthesis of other secondary metabolites

## Reactions
L-Aspartate => 4-Phospho-L-aspartate. ATP + L-Aspartate <=> ADP + 4-Phospho-L-aspartate (R00480, EC 2.7.2.4). Catalysed by aspartate kinase: lysC (syc0544_d).
Sulfate => Adenylyl sulfate. ATP + Sulfate <=> Diphosphate + Adenylyl sulfate (R00529, EC 2.7.7.4). Catalysed by sulfate adenylyltransferase: met3 (syc1217_c).
Pyruvate + L-Aspartate 4-semialdehyde => (2S,4S)-4-Hydroxy-2,3,4,5-tetrahydrodipicolinate. L-Aspartate 4-semialdehyde + Pyruvate <=> (2S,4S)-4-Hydroxy-2,3,4,5-tetrahydrodipicolinate + H2O (R10147, EC 4.3.3.7). Catalysed by 4-hydroxy-tetrahydrodipicolinate synthase: dapA (syc2247_d).
(2S,4S)-4-Hydroxy-2,3,4,5-tetrahydrodipicolinate => 2,3,4,5-Tetrahydrodipicolinate. 2,3,4,5-Tetrahydrodipicolinate + NAD+ + H2O <=> (2S,4S)-4-Hydroxy-2,3,4,5-tetrahydrodipicolinate + NADH + H+ (R04198, EC 1.17.1.8). Catalysed by 4-hydroxy-tetrahydrodipicolinate reductase: dapB (syc1956_d).
(2S,4S)-4-Hydroxy-2,3,4,5-tetrahydrodipicolinate => 2,3,4,5-Tetrahydrodipicolinate. 2,3,4,5-Tetrahydrodipicolinate + NADP+ + H2O <=> (2S,4S)-4-Hydroxy-2,3,4,5-tetrahydrodipicolinate + NADPH + H+ (R04199, EC 1.17.1.8). Catalysed by 4-hydroxy-tetrahydrodipicolinate reductase: dapB.

## Other genes on the map
asd (syc2246_d): aspartate beta-semialdehyde dehydrogenese [K00133; EC 1.2.1.11]
